Model Exported from COBRA Toolbox (gibbslab/GSMs): Streptomycin biosynthesis
Organism: an organism or community that the file does not name
4 reactions and 14 genes.
The model file names no subsystems; reactions are grouped by the subsystem or pathway that their identifiers have in BiGG, VMH, KEGG or MetaCyc, so a group may be only a fragment of its pathway.

1. ATP:D-glucose 6-phosphotransferase (R00299)
   ATP + D_Glucose <-> ADP + D_Glucose 6_phosphate  (cytosol)
   Genes: 102577690 and 102580689 and 102577859 and 102584320 and 102604144 and 102605773

2. 1D-myo-inositol-3-phosphate lyase (isomerizing) (R07324)
   D_Glucose 6_phosphate -> 1D_myo_Inositol 3_phosphate  (cytosol)
   Genes: 102577590 and 102598817

3. 1D-myo-Inositol 3-phosphate phosphahydrolase (R01187)
   H2O + 1D_myo_Inositol 3_phosphate -> Orthophosphate + myo_Inositol  (cytosol)
   Genes: 102602013 or (102601018 and 102594242 and 102601710) or (102589172 and 107060700)

4. dTDPglucose 4,6-hydro-lyase (R06513)
   dTDP_glucose -> H2O + 4,6_Dideoxy_4_oxo_dTDP_D_glucose  (cytosol)

Genes: 102577690, 102580689, 102577859, 102584320, 102604144, 102605773, 102577590, 102598817, 102602013, 102601018, 102594242, 102601710, 102589172, 107060700